One subsystem of KBase model GCF_000025605.1, a genome-scale metabolic model of Thermocrinis albus DSM 14484: 7 reactions and 4 genes.
The model file names no subsystems; reactions are grouped by the subsystem or pathway that their identifiers have in BiGG, VMH, KEGG or MetaCyc, so a group may be only a fragment of its pathway.

- LL-2,6-Diaminopimelate <-> meso-2,6-Diaminopimelate in the cytosol. LL-2,6-Diaminoheptanedioate 2-epimerase (EC 5.1.1.7), encoded by THAL_RS06550. KEGG R02735.
- ATP + meso-2,6-Diaminopimelate + UDP-N-acetylmuramoyl-L-alanyl-D-glutamate -> ADP + Phosphate + H+ + UDP-N-acetylmuramoyl-L-alanyl-D-gamma-glutamyl-meso-2-6-diaminopimelate in the cytosol. UDP-N-acetylmuramoyl-L-alanyl-D-glutamate:(L)-meso-2,6-diaminoheptanedioate gamma-ligase (ADP-forming) (EC 6.3.2.13), encoded by THAL_RS00365. KEGG R02788.
- ATP + Ala-Ala + UDP-N-acetylmuramoyl-L-alanyl-D-gamma-glutamyl-meso-2-6-diaminopimelate -> ADP + Phosphate + H+ + UDP-N-acetylmuramoyl-L-alanyl-D-glutamyl-6-carboxy-L-lysyl-D-alanyl- D-alanine in the cytosol. UDP-N-acetylmuramoyl-L-alanyl-D-glutamyl-meso-2,6-diaminoheptanedioate:D-alanyl-D-alanine ligase(ADP-forming) (EC 6.3.2.10, 6.3.2.15), no gene assigned. KEGG R04617.
- H+ + meso-2,6-Diaminopimelate -> CO2 + L-Lysine in the cytosol. meso-2,6-diaminoheptanedioate carboxy-lyase (L-lysine-forming) (EC 4.1.1.20), encoded by THAL_RS04195. KEGG R00451.
- L-2-Amino-6-oxopimelate -> H2O + H+ + tetrahydrodipicolinate in the cytosol. rxn03012 (EC 3.5.99.-), no gene assigned. KEGG R04336.
- H2O + Acetyl-CoA + 2-Oxoglutarate -> CoA + H+ + Homocitrate in the cytosol. acetyl-CoA:2-oxoglutarate C-acetyltransferase (thioester-hydrolysing, carboxymethyl forming) (EC 2.3.3.14, 4.1.3.21), encoded by THAL_RS02075. KEGG R00271.
- NADPH + H+ + Dihydrodipicolinate -> NADP + tetrahydrodipicolinate in the cytosol. 2,3,4,5-Tetrahydrodipicolinate:NADP+ oxidoreductase (EC 1.3.1.26), no gene assigned. KEGG R04199.

Subsystem: Lysine biosynthesis